Metabolism of lipids (systemsomicslab/MSLipidMapper): Reactions with no subsystem
Organism: an organism or community that the file does not name
213 reactions.

1. GLA hydrolyzes PSAP(195-273):Gal2Cer:PE, EC 3.2.1.22
   H2O + PSAP(195-273):Gal2Cer:PE -> GalCer + PE 30,32,34 + PSAP(195-273) dimer + Gal  (lysosomal lumen)

2. Arachidonate is oxidised to 12S-HpETE by ALOX12/15, EC 1.13.11.31
   AA + O2 -> 12S-HpETE  (cytosol)

3. Gly-3-P+FAD->DHAP+FADH2 (catalyzed by mitochondrial Gly-Phos dehydrogenase), EC 1.1.5.3
   FAD + G3P -> FADH2 + DHAP  (mitochondrial matrix)

4. Oxidation of tetracosapentaenoyl-CoA to delta2-tetracosaheptaenoyl-CoA, EC 1.3.3.6
   THA-CoA + O2 -> delta2-THA-CoA + H2O2  (peroxisomal matrix)

5. Hydration of delta2-tetracosaheptaenoyl-CoA to 3-hydroxy tetracosahexaenoyl-CoA, EC 4.2.1.150, 4.2.1.74
   delta2-THA-CoA + H2O -> 1-3-hydroxy-THA-CoA  (peroxisomal matrix)

6. Dehydrogenation of 3-hydroxy tetracosahexaenoyl-CoA, EC 4.2.1.150, 4.2.1.74
   1-3-hydroxy-THA-CoA -> 1-3-oxo-THA-CoA  (peroxisomal matrix)

7. Formation of DHA-CoA catalysed by 3-ketoacyl-CoA thiolase, EC 2.8.3.8
   1-3-oxo-THA-CoA + CoA-SH -> DHA-CoA + Ac-CoA  (peroxisomal matrix)

8. Elongation of stearidonoyl-CoA to eicosatetraenoyl-CoA, EC 2.3.1.199
   SDA-CoA + 2 NADPH + Malonyl-CoA -> CoA-SH + 2 NADP+ + CO2 + ETA-CoA + H2O  (endoplasmic reticulum lumen)

9. ALOX5 oxidises 13(R)-HDPAn-3 to RvT1-4
   13(R)-HDPAn-3 + O2 -> RvT1-4  (cytosol)

10. HSD17B1 hydrogenates E1 to EST17b, EC 1.1.1.62
   H+ + NADPH + E1 -> NADP+ + EST17b  (cytosol)

11. ACP6 hydrolyses MYS-LPA, EC 3.1.3.106
   H2O + MYS-LPA -> Pi + 1-MMG  (mitochondrial matrix)

12. ALOX5 oxidises DHA to 7-HDHA
   O2 + DHA -> 7-HDHA  (cytosol)

13. CPNEs bind PL
   CPNEs + PL -> CPNEs:PL  (plasma membrane)

14. Reduction of isocaproaldehyde to 4-methylpentan-1-ol, EC 1.1.1.21
   H+ + NADPH + ISCAL -> MePeOH + NADP+  (cytosol)

15. PSAP(195-273) forms a dimer
   2 PSAP(195-273) -> PSAP(195-273) dimer  (lysosomal lumen)

16. AWAT1 transfers acyl group from acyl-CoA to ARACOH, forming wax esters, EC 2.3.1.75
   ARACOH + Acyl-CoA -> CoA-SH + arachidyl ester  (endoplasmic reticulum lumen)

17. Elongation of gamma-lenolenoyl-CoA to dihomo-gamma-lenolenoyl-CoA, EC 2.3.1.199
   2 NADPH + Malonyl-CoA + GLA-CoA -> CoA-SH + 2 NADP+ + CO2 + DGL-CoA + H2O  (endoplasmic reticulum lumen)

18. AGK:Mg2+ phosphorylates MAG, DAG, EC 2.7.1.94
   MAG,DAG + ATP -> LPA,PA + ADP  (mitochondrial intermembrane space)

19. ALOX15 oxidises DHA to 17(S)-Hp-DHA, EC 1.13.11.33
   O2 + DHA -> 17(S)-Hp-DHA  (cytosol)

20. ALOX15 dehydrogenates 17(S)-Hp-DHA to 16S,17S-epoxy-DHA, EC 1.13.11.33
   17(S)-Hp-DHA + NADP+ -> 16S,17S-epoxy-DHA + NADPH  (cytosol)

21. LTA4H:Zn2+ hydrolyses 16S,17S-epoxy-DHA to (N)PD1, EC 3.3.2.10
   16S,17S-epoxy-DHA + H2O -> (N)PD1  (cytosol)

22. ALOX15 oxidises 17(S)-Hp-DHA to PDX, EC 1.13.11.33
   17(S)-Hp-DHA + O2 -> PDX  (cytosol)

23. HSD17B3-like proteins reducde ANDST to TEST, EC 1.1.1.64
   H+ + NADPH + ANDST -> TEST + NADP+  (cytosol)

24. SRD5A3 dehydrogenates TEST to DHTEST, EC 1.3.99.5
   H+ + TEST + NADPH -> NADP+ + DHTEST  (cytosol)

25. PPT1 hydrolyses palmitoylated proteins, EC 3.1.2.22
   PALM:protein + H2O -> PALM + protein + H+  (lysosomal lumen)

26. TECR,TECRL dehydrogenate TOD-CoA to ST-CoA, EC 1.3.8.9
   TOD-CoA + H+ + NADPH -> ST-CoA + NADP+  (cytosol)

27. SCD5 desaturates ST-CoA to OLE-CoA, EC 1.14.19.1
   2 Fe(2+)Cb5 + ST-CoA + 2 H+ + O2 -> 2 Fe(3+)Cb5 + OLE-CoA + 2 H2O  (cytosol)

28. SCD desaturates ST-CoA to OLE-CoA, EC 1.14.19.1
   2 Fe(2+)Cb5 + ST-CoA + 2 H+ + O2 -> 2 Fe(3+)Cb5 + OLE-CoA + 2 H2O  (cytosol)

29. ACBD6 binds LCFA-CoA
   LCFA-CoA + ACBD6 -> ACBD6:LCFA-CoA  (cytosol)

30. AGMO cleaves alkylglycerol into fatty aldehyde and glycerol, EC 1.14.16.5
   BH4 + alkylglycerol + O2 -> Glycerol + q-BH2 + fatty aldehyde + H2O  (cytosol)

31. Conversion of Glycerol to Glycerol-3-phosphate, EC 2.7.1.30
   ATP + Glycerol -> ADP + G3P  (cytosol)

32. G3P is acylated to 1-acyl LPA by AGPAT6, EC 2.3.1.15
   acyl-CoA + G3P -> 1-acyl LPA + CoA-SH  (cytosol)

33. ACSBG1,2 ligates CoA-SH to VLCFA, forming VLCFA-CoA
   ATP + CoA-SH + VLCFA -> AMP + VLCFA-CoA + PPi  (cytosol)

34. ACLY tetramer transforms CIT to Ac-CoA, EC 2.3.3.8
   ATP + CoA-SH + CIT -> ADP + OA + Pi + Ac-CoA  (cytosol)

35. HMGCS1 condenses Ac-CoA and ACA-CoA to form bHMG-CoA, EC 2.3.3.10
   ACA-CoA + Ac-CoA + H2O -> CoA-SH + H+ + bHMG-CoA  (cytosol)

36. HMGCR dimer reduces bHMG-CoA to MVA, EC 1.1.1.34
   2 H+ + bHMG-CoA + 2 NADPH -> CoA-SH + MVA + 2 NADP+  (cytosol)

37. Mevalonate is phosphorylated to mevalonate-5-phosphate, EC 2.7.1.36
   ATP + MVA -> MVA5P + ADP + H+  (cytosol)

38. ACSL1,3,5,6 ligate CoA to PALM to form PALM-CoA, EC 6.2.1.3
   ATP + CoA-SH + PALM -> PALM-CoA + AMP + PPi + H2O  (cytosol)

39. FAR1 reduces PalmCoA to HXOL
   2 H+ + PALM-CoA + 2 NADPH -> CoA-SH + HXOL + 2 NADP+  (cytosol)

40. AWAT2 transfers PALM from PALM-CoA to HXOL, forming palmityl palmitate ester, EC 2.3.1.75
   PALM-CoA + HXOL -> CoA-SH + PALM-PALM  (cytosol)

41. FAR2 reduces PalmCoA to HXOL
   2 H+ + PALM-CoA + 2 NADPH -> CoA-SH + HXOL + 2 NADP+  (cytosol)

42. AWAT2 transfers PALM from PALM-CoA to atROL, forming atR-PALM, EC 2.3.1.76
   PALM-CoA + atROL -> atR-PALM + CoA-SH  (cytosol)

43. ELOVL3,6,7 elongate PALM-CoA and Mal-CoA to 3OOD-CoA, EC 2.3.1.199
   H+ + PALM-CoA + Mal-CoA -> 3OOD-CoA + CoA-SH + CO2  (cytosol)

44. HSD17B3,12 hydrogenates 3OOD-CoA to 3HODC-CoA, EC 1.1.1.330
   3OOD-CoA + H+ + NADPH -> 3HODC-CoA + NADP+  (cytosol)

45. HMGCLL1:Mg2+ cleaves bHMG-CoA to Ac-CoA and ACA, EC 4.1.3.4
   bHMG-CoA -> ACA + Ac-CoA  (cytosol)

46. Formation of Malonyl-CoA from Acetyl-CoA (liver), EC 6.4.1.2
   ATP + HCO3- + Ac-CoA -> ADP + H+ + Mal-CoA + Pi  (cytosol)

47. ELOVL1,2,3,5 elongate AA-CoA and Mal-CoA to 3ODCT-CoA, EC 2.3.1.199
   H+ + Mal-CoA + AA-CoA -> CoA-SH + CO2 + 3ODCT-CoA  (cytosol)

48. ELOVL7 elongates ICS-CoA and Mal-CoA to 3ODC-CoA, EC 2.3.1.199
   ICS-CoA + H+ + Mal-CoA -> CoA-SH + 3ODC-CoA + CO2  (cytosol)

49. Conversion of malonyl-CoA and acetyl-CoA to palmitate, EC 2.3.1.85
   14 H+ + 14 NADPH + 7 Mal-CoA + Ac-CoA -> 8 CoA-SH + PALM + 14 NADP+ + 6 H2O + 7 CO2  (cytosol)

50. Btn-ACACB:2Mn2+ polymer carboxylates Ac-CoA to form Mal-CoA, EC 6.4.1.2
   ATP + HCO3- + Ac-CoA -> ADP + H+ + Mal-CoA + Pi  (cytosol)

51. Btn-ACACA:2Mn2+ polymer carboxylates Ac-CoA to form Mal-CoA, EC 6.4.1.2
   ATP + HCO3- + Ac-CoA -> ADP + H+ + Mal-CoA + Pi  (cytosol)

52. 5beta-cholestan-7alpha,27-diol-3-one is reduced to 5beta-cholestan-3alpha,7alpha,27-triol, EC 1.1.1.2
   H+ + NADPH + 5beta-cholestan-7alpha,27-diol-3-one -> 5beta-cholestan-3alpha,7alpha,26-triol + NADP+  (cytosol)

53. bHEXA,bHEXB hydrolyze PSAP(195-273):Gb4Cer:PE, EC 3.2.1.52
   H2O + PSAP(195-273):Gb4Cer:PE -> GalNAc + PSAP(195-273):Gb3Cer:PE  (lysosomal lumen)

54. GLA hydrolyzes PSAP(195-273):Gb3Cer:PE, EC 3.2.1.22
   H2O + PSAP(195-273):Gb3Cer:PE -> PSAP(195-273):LacCer:PE + Gal  (lysosomal lumen)

55. 4,4-dimethylcholesta-8(9),14,24-trien-3beta-ol is reduced to 4,4-dimethylcholesta-8(9),24-dien-3beta-ol [LBR], EC 1.3.1.70
   H+ + 4,4DMCHtOL + NADPH -> NADP+ + 14DMLANOL  (nuclear envelope)

56. ACOX2:FAD, ACOXL:FAD oxidise (2S)-pristanoyl-CoA to trans-2,3-dehydropristanoyl-CoA
   (2S) Pristanoyl-CoA + O2 -> H2O2 + trans-2,3-dehydropristanoyl-CoA  (peroxisomal matrix)

57. trans-2,3-dehydropristanoyl-CoA + H2O => 3-hydroxypristanoyl-CoA, EC 4.2.1.150, 4.2.1.74
   H2O + trans-2,3-dehydropristanoyl-CoA -> 3-hydroxypristanoyl-CoA  (peroxisomal matrix)

58. 3-hydroxypristanoyl-CoA + NAD+ => 3-ketoxypristanoyl-CoA + NADH + H+
   3-hydroxypristanoyl-CoA + NAD+ -> 3-ketopristanoyl-CoA + H+ + NADH  (peroxisomal matrix)

59. ALOX5 oxidises 18(R)-HEPE to 5(S)-Hp-18(R)-HEPE
   18(R)-HEPE + O2 -> 5(S)-Hp-18(R)-HEPE  (cytosol)

60. ALOX5 oxidises 5(S)-Hp-18(R)-HEPE to 5S,6S-epoxy-18(R)-HEPE
   5(S)-Hp-18(R)-HEPE + O2 -> 5S,6S-epoxy-18(R)-HEPE  (cytosol)

61. LTA4H:Zn2+ hydrolyses 5S,6S-epoxy-18(R)-HEPE to 18(R)-RvE1, EC 3.3.2.10
   5S,6S-epoxy-18(R)-HEPE + H2O -> 18(R)-RvE1  (cytosol)

62. RPP14 (HTD2) dehydrates 3HA-CoA to t2E-CoA, EC 4.2.1.150, 4.2.1.74
   3HA-CoA -> H2O + t2E-CoA  (mitochondrial matrix)

63. ALOX15 oxidises DPAn-3 to 17(S)-Hp-DPAn-3, EC 1.13.11.33
   DPAn-3 + O2 -> 17(S)-Hp-DPAn-3  (cytosol)

64. ALOX5 oxidises 17(S)-Hp-DPAn-3 to 7,17-diHp-DPAn-3
   17(S)-Hp-DPAn-3 + O2 -> 7,17-diHp-DPAn-3  (cytosol)

65. ALOX5 dehydrogenates 7,17-diHp-DPAn-3 to 7,8-epoxy,17-HDPAn-3
   7,17-diHp-DPAn-3 + NADP+ -> NADPH + 7,8-epoxy,17-HDPAn-3  (cytosol)

66. ALOX5 dehydrogenates 17(S)-Hp-DPAn-3 to 16(S),17(S)-epoxy-DPAn-3
   17(S)-Hp-DPAn-3 + NADP+ -> 16(S),17(S)-epoxy-DPAn-3 + NADPH  (cytosol)

67. 5Beta-cholestan-7alpha,12alpha,27-triol-3-one is reduced to 5beta-cholestan-3alpha,7alpha,12alpha,27-tetrol, EC 1.1.1.2
   5beta-cholestan-7alpha,12alpha,27-triol-3-one + H+ + NADPH -> 5beta-cholestan-3alpha,7alpha,12alpha,27-tetrol + NADP+  (cytosol)

68. ALOX5 oxidises 17(S)-HDHA to 4(S)-Hp-17(S)-HDHA
   17(S)-HDHA + O2 -> 4(S)-Hp-17(S)-HDHA  (cytosol)

69. ALOX5 dehydrogenates 4(S)-Hp-17(S)-HDHA to 4S(5)-epoxy-17(S)-HDHA
   4(S)-Hp-17(S)-HDHA + NADP+ -> 4S(5)-epoxy-17(S)-HDHA + NADPH  (cytosol)

70. LTA4H:Zn2+ hydrolyses 4S(5)-epoxy-17(S)-HDHA to RvD3 or RvD4, EC 3.3.2.10
   4S(5)-epoxy-17(S)-HDHA + H2O -> RvD3, RvD4  (cytosol)

71. Arachidonate is epoxidated to 11,12-EET by CYP(5)
   AA + H+ + O2 + NADPH -> NADP+ + 11,12-EET + H2O  (cytosol)

72. MTMR12 binds MTM1
   Homologues of MTM1 + Homologues of MTMR12 -> MTM1:MTMR12  (cytosol)

73. trans-Dec-2-enoyl-CoA+H2O => (S)-Hydroxydecanoyl-CoA, EC 4.2.1.17
   H2O + tdec2-CoA -> (S)-Hydroxydecanoyl-CoA  (mitochondrial matrix)

74. ACLY tetramer binds ETC-1002-CoA
   ACLY tetramer + ETC-1002-CoA -> ACLY tetramer:ETC-1002-CoA  (cytosol)

75. 5Beta-cholesten-7alpha, 12alpha-diol-3-one is reduced to 5beta-cholestan-3alpha, 7alpha, 12alpha-triol, EC 1.1.1.2
   5beta-cholesten-7alpha, 12alpha-diol-3-one + H+ + NADPH -> 5beta-cholestan-3alpha,7alpha,12alpha-triol + NADP+  (cytosol)

76. ALOX5 oxidises EPA to 5-HEPE
   EPA + O2 -> 5-HEPE  (cytosol)

77. ALOX12:Fe2+ oxidises DPAn-3 to 14(S)-Hp-DPAn-3, EC 1.13.11.31
   DPAn-3 + O2 -> 14(S)-Hp-DPAn-3  (cytosol)

78. ALOX5 oxidises 14(S)-Hp-DPAn-3 to MaR3n-3 DPA
   O2 + 14(S)-Hp-DPAn-3 -> MaR3n-3 DPA  (cytosol)

79. Arachidonate is epoxidated to 14,15-EET by CYP(5)
   AA + H+ + O2 + NADPH -> 14,15-EET + NADP+ + H2O  (cytosol)

80. ACOX1 oxidizes C26:0 CoA, EC 1.3.3.6
   C26:0 CoA + O2 -> H2O2 + trans-2,3-dehydrohexacosanoyl-CoA  (peroxisomal matrix)

81. HSD17B4 hydrates trans-2,3-dehydrohexacosanoyl-CoA, EC 4.2.1.150, 4.2.1.74
   H2O + trans-2,3-dehydrohexacosanoyl-CoA -> 3-hydroxyhexacosanoyl-CoA  (peroxisomal matrix)

82. HSD17B4 dehydrogenates 3-hydroxyhexacosanoyl-CoA
   3-hydroxyhexacosanoyl-CoA + NAD+ -> H+ + NADH + 3-ketohexacosanoyl-CoA  (peroxisomal matrix)

83. 3-ketohexacosanoyl-CoA + CoASH => tetracosanoyl-CoA + acetyl-CoA, EC 2.3.1.16
   CoA-SH + 3-ketohexacosanoyl-CoA -> Ac-CoA + tetracosanoyl-CoA  (peroxisomal matrix)

84. 25(S) THCA-CoA is dehydrogenated to 3alpha,7alpha,12alpha-trihydroxy-5beta-cholest-24-enoyl-CoA (THCA-CoA), EC 1.3.3.6
   O2 + 25(S) THCA-CoA -> THCA-CoA + H2O2  (peroxisomal matrix)

85. 3alpha,7alpha,12alpha-trihydroxy-5beta-cholest-24-enoyl-CoA (THCA-CoA) is hydrated to (24R, 25R) 3alpha,7alpha,12alpha,24-tetrahydroxy-5beta-cholestanoyl-CoA, EC 4.2.1.107
   H2O + THCA-CoA -> (24R, 25R) 3a,7a,12a,24-tetrahydroxy-5b-cholestanoyl-CoA  (peroxisomal matrix)

86. (24R, 25R) 3alpha,7alpha,12alpha,24-tetrahydroxy-5beta-cholestanoyl-CoA is oxidized to 3alpha,7alpha,12alpha-trihydroxy-5beta-cholest-24-one-CoA
   (24R, 25R) 3a,7a,12a,24-tetrahydroxy-5b-cholestanoyl-CoA + NAD+ -> H+ + NADH + 3a,7a,12a-trihydroxy-5b-cholest-24-one-CoA  (peroxisomal matrix)

87. NUDT19 hydrolyses acyl-CoA to 3',5'-ADP and acyl-PPANT, EC 3.6.1.77
   H2O + acyl-CoA -> acyl-PPANT + PAP + 2 H+  (peroxisomal matrix)

88. SMPD1 hydrolyzes SPHM, EC 3.1.4.12
   SPHM d18:1 + H2O -> ChoP + H+ + CERA  (lysosomal lumen)

89. AcCho is hydrolyzed to Cho and acetate by ACHE, EC 3.1.1.7
   H2O + AcCho -> acetate + Cho  (extracellular region)

90. Arachidonate is epoxidated to 5,6-EET by CYP(4)
   AA + H+ + O2 + NADPH -> 5,6-EET + NADP+ + H2O  (cytosol)

91. Arachidonate is epoxidated to 8,9-EET by CYP(5)
   AA + H+ + O2 + NADPH -> NADP+ + 8,9-EET + H2O  (cytosol)

92. 1,2-diacyl-glycerol 3-phosphate + H2O => 1,2-diacyl-glycerol + orthophosphate, EC 3.1.3.4
   H2O + 1,2-daG3P -> Pi + DAG  (cytosol)

93. 1,2-diacyl-glycerol + acyl-CoA => triacylglycerol + CoASH [DGAT2], EC 2.3.1.20
   FACoA + DAG -> CoA-SH + TAG  (cytosol)

94. 1,2-diacyl-glycerol + acyl-CoA => triacylglycerol + CoASH [DGAT1], EC 2.3.1.20
   FACoA + DAG -> CoA-SH + TAG  (cytosol)

95. ALOX12 oxidises LTA4 to LXB4
   O2 + 2 H2O + 2 LTA4 -> 2 LXB4  (cytosol)

96. trans-Oct-2-enoyl-CoA+H2O => (S)-Hydroxyoctanoyl-CoA, EC 4.2.1.17
   H2O + trans-Oct-2-enoyl-CoA -> (S)-Hydroxyoctanoyl-CoA  (mitochondrial matrix)

97. ALOX12:Fe2+ oxidises DPAn-6 to 14(S)-HDPAn-6, EC 1.13.11.31
   DPAn-6 + O2 -> 14(S)-HDPAn-6  (cytosol)

98. 2-trans-Dodecenoyl-CoA+H2O =>( S)-3-Hydroxydodecanoyl-CoA, EC 4.2.1.17
   H2O + 2-trans-Dodecenoyl-CoA -> (S)-3-Hydroxydodecanoyl-CoA  (mitochondrial matrix)

99. Arachidonate is hydroxylated to 20-HETE by CYP(3)
   O2 + NADPH + AA + H+ -> NADP+ + H2O + 20-HETE  (endoplasmic reticulum lumen)

100. Arachidonate is converted to HXA3/B3 by ALOX12, EC 5.4.4.7
   AA + O2 -> HXA3/B3  (cytosol)

101. ALPI dimer hydrolyses phosphate monoesters, EC 3.1.3.1
   phosphate monoester + H2O -> Alcohol + Pi  (extracellular region)

102. Zymosterol is isomerized to cholesta-7,24-dien-3beta-ol, EC 5.3.3.1
   ZYMOL -> CHdOL  (endoplasmic reticulum membrane)

103. ALOX15 oxidises 18(R)-HEPE to 18(R)-RvE3, EC 1.13.11.33
   18(R)-HEPE + O2 -> (18R)-resolvin E3  (cytosol)

104. holo-FDPS dimer binds NBPs
   NBPs + holo-FDPS dimer -> holo-FDPS dimer:NBPs  (cytosol)

105. EBP isomerizes ZYMSTNL to LTHSOL, EC 5.3.3.1
   ZYMSTNL -> LTHSOL  (endoplasmic reticulum membrane)

106. PCho and CTP are condensed to CDP-Cho by PCYT1 dimer, EC 2.7.7.15
   CTP + PCho -> CDP-Cho + PPi  (cytosol)

107. (2S)-pristanoyl-CoA + O2 => trans-2,3-dehydropristanoyl-CoA + H2O2 (ACOX3)
   (2S) Pristanoyl-CoA + O2 -> H2O2 + trans-2,3-dehydropristanoyl-CoA  (peroxisomal matrix)

108. CYP2E1 oxidises 14(S)-HDHA to 14(S),21(R)-diHDHA and 14(S),21(S)-diHDHA
   14(S)-HDHA + H+ + O2 + NADPH -> 14(S),21(S/R)-diHDHA + NADP+ + H2O  (cytosol)

109. PGH2 is reduced to PGF2a by AKR1C3
   PGH2 + H+ + NADPH -> PGF2a + NADP+  (cytosol)

110. Arachidonate is oxidised to 5S-HpETE by ALOX5
   AA + O2 -> 5S-HpETE  (cytosol)

111. 5S-HpETE is dehydrated to LTA4 by ALOX5
   5S-HpETE -> H2O + LTA4  (cytosol)

112. LTA4 is converted to EXA4 by ALOX15, EC 4.4.1.20
   LTA4 -> EXA4  (cytosol)

113. EXA4 is converted to EXC4 by LTC4S
   EXA4 + GSH -> EXC4  (cytosol)

114. LTA4 is converted to LTC4 by LTC4S, EC 4.4.1.20
   GSH + LTA4 -> LTC4  (cytosol)

115. LTA4 is hydolysed to LTB4 by LTA4H, EC 3.3.2.6
   H2O + LTA4 -> LTB4  (cytosol)

116. CYPs hydroxylate DHA to 14(R)-HDHA
   H+ + O2 + NADPH + DHA -> NADP+ + H2O + 14(R)-HDHA  (cytosol)

117. CYP2E1 oxidises 14(R)-HDHA to 14(R),21(R)-diHDHA and 14(R),21(S)-diHDHA
   H+ + O2 + NADPH + 14(R)-HDHA -> 14(R),21(S/R)-diHDHA + NADP+ + H2O  (cytosol)

118. Arachidonate is oxidised to 12R-HpETE by ALOX12B, EC 1.13.11.31
   AA + O2 -> 12R-HpETE  (cytosol)

119. ALOXE3 isomerises 12R-HpETE to HXA3, EC 5.4.4.7
   12R-HpETE -> HXA3  (cytosol)

120. ALOX12:Fe2+ oxidises DHA to 14(S)-Hp-DHA
   O2 + DHA -> 14(S)-Hp-DHA  (cytosol)

121. ALOX5 oxidises 14(S)-Hp-DHA to 7(S),14(S)-diHp-DHA
   O2 + 14(S)-Hp-DHA -> 7(S),14(S)-diHp-DHA  (cytosol)

122. ALOX12:Fe2+ dehydrogenates 14(S)-Hp-DHA to 13(S),14(S)-epoxy-DHA, EC 1.13.11.31
   14(S)-Hp-DHA + NADP+ -> 13(S),14(S)-epoxy-DHA + NADPH  (cytosol)

123. LTC4S trimer transfers GSH to 13(S),14(S)-epoxy-DHA to form MCTR1, EC 2.5.1.18
   13(S),14(S)-epoxy-DHA + GSH -> MCTR1  (cytosol)

124. ALOX12:Fe2+ dehydrogenates 14(S)-Hp-DPAn-3 to 13,14-epoxy-DPAn-3, EC 1.13.11.31
   14(S)-Hp-DHA + NADP+ -> 13,14(S)-epoxy-DPAn-3 + NADPH  (cytosol)

125. malonyl-CoA is decarboxylated to acetyl-CoA in peroxisome, EC 4.1.1.9
   H+ + Malonyl-CoA -> Ac-CoA + CO2  (peroxisomal matrix)

126. PLEKHA4,(5,6) bind PI3P
   PLEKHA4,(5,6) + PI3P -> PLEKHA4,(5,6):PI3P  (plasma membrane)

127. PPT2 hydrolyses PALMCoA to PALM
   PALM-CoA + H2O -> PALM + H+ + CoA-SH  (lysosomal lumen)

128. PTPLs dehydrate VLC3HA-CoA to VLCTDA-CoA, EC 4.2.1.150, 4.2.1.74
   VLC3HA-CoA -> 2,3-TE-CoA + H2O  (cytosol)

129. GLB1 hydrolyzes SapB/C:LacCer, EC 3.2.1.23
   H2O + Sap B/C:LacCer -> Sap B/C:GlcCer + Gal  (lysosomal lumen)

130. PXLP-SGPL1 cleaves sphingoid-1-phosphates, EC 4.1.2.27
   S1P,SPAP -> PETA + HXAL,HD2NAL  (cytosol)

131. PETA and CTP are condensed to CDP-ETA by PCY2, EC 2.7.7.14
   PETA + CTP -> CDP-ETA + PPi  (cytosol)

132. ACOT2,9,THEM4,5 hydrolyse MCFA-CoA, LCFA-CoA, EC 3.1.2.20
   H2O + MCFA-CoA, LCFA-CoA -> CoA-SH + MCFA, LCFA + H+  (mitochondrial matrix)

133. ACSS3 ligates CoA to CH3COO-, EC 6.2.1.1
   CoA-SH + ATP + CH3COO- -> PPi + AMP + Ac-CoA  (mitochondrial matrix)

134. 2 acetyl-CoA <=> acetoacetyl-CoA + CoA, EC 2.3.1.9
   2 Ac-CoA -> CoA-SH + ACA-CoA  (mitochondrial matrix)

135. ACSF3 ligates CoA-SH to VLCFA
   CoA-SH + ATP + VLCFA -> PPi + AMP + VLCFA-CoA  (mitochondrial matrix)

136. acetoacetyl-CoA + CoA <=> 2 acetyl-CoA, EC 2.3.1.9
   CoA-SH + ACA-CoA -> 2 Ac-CoA  (mitochondrial matrix)

137. acetoacetyl-CoA+acetyl-CoA => HMG-CoA + CoASH, EC 2.3.3.10
   ACA-CoA + Ac-CoA -> CoA-SH + HMG CoA  (mitochondrial matrix)

138. HMG CoA => acetoacetic acid + acetyl CoA, EC 4.1.3.4
   HMG CoA -> Ac-CoA + ACA  (mitochondrial matrix)

139. OXCT dimers transfer CoA from SUCC-CoA to ACA, forming ACA-CoA, EC 2.8.3.5
   SUCC-CoA + ACA -> ACA-CoA + SUCCA  (mitochondrial matrix)

140. ALOX5 oxidises 18(S)-HEPE to 5(S)-Hp-18(S)-HEPE
   18(S)-HEPE + O2 -> 5(S)-Hp-18(S)-HEPE  (cytosol)

141. ALOX5 oxidises 5(S)-Hp-18(S)-HEPE to 5S,6S-epoxy-18(S)-HEPE
   5(S)-Hp-18(S)-HEPE + O2 -> 5S,6S-epoxy-18(S)-HEPE  (cytosol)

142. LTA4H:Zn2+ hydrolyses 5S,6S-epoxy-18(S)-HEPE to 18(S)-RvE1, EC 3.3.2.10
   H2O + 5S,6S-epoxy-18(S)-HEPE -> 18(S)-RvE1  (cytosol)

143. Arachidonate is oxidised to 15S-HpETE by ALOX15/15B, EC 1.13.11.33
   AA + O2 -> 15S-HpETE  (cytosol)

144. ALOX5 oxidises 15S-HpETE to LXA4/B4
   2 15S-HpETE + O2 -> 2 LXA4/B4  (cytosol)

145. PGH2 is isomerised to PGD2 by HPGDS, EC 5.3.99.2
   PGH2 -> PGD2  (cytosol)

146. PGD2 is reduced to 11-epi-PGF2a by AKRIC3, EC 1.1.1.188
   H+ + PGD2 + NADPH -> 11epi-PGF2a + NADP+  (cytosol)

147. Prostaglandin E synthase isomerizes PGH2 to PGE2, EC 5.3.99.3
   PGH2 -> PGE2  (cytosol)

148. Arachidonate is hydroxylated to 19-HETE by CYP(2)
   O2 + NADPH + AA + H+ -> NADP+ + H2O + 19-HETE  (endoplasmic reticulum lumen)

149. trans-Hex-2-enoyl-CoA+H2O<=>(S)-Hydroxyhexanoyl-CoA, EC 4.2.1.17
   H2O + trans-Hex-2-enoyl-CoA -> (S)-Hydroxyhexanoyl-CoA  (mitochondrial matrix)

150. AKR1B15 reduces EST17b to E1, EC 1.1.1.62
   NADP+ + EST17b -> NADPH + H+ + E1  (mitochondrial matrix)

151. ALOX15 dehydrogenates 17(R)-Hp-DHA to 17R(16)-epoxy-DHA, EC 1.13.11.33
   17(R)-Hp-DHA + NADP+ -> 17R(16)-epoxy-DHA + NADPH  (cytosol)

152. LTA4H:Zn2+ hydrolyses 17R(16)-epoxy-DHA to AT-(N)PD1, EC 3.3.2.10
   17R(16)-epoxy-DHA + H2O -> AT-(N)PD1  (cytosol)

153. SPHK2 binds SPHK2 inhibitors
   Homologues of SPHK2 + SPHK2 inhibitors -> SPHK2:SPHK2 inhibitors  (cytosol)

154. Crotonoyl-CoA+H2O => (S)-3-Hydroxybutanoyl-CoA, EC 4.2.1.17
   H2O + Crotonoyl-CoA -> 3HB-CoA  (mitochondrial matrix)

155. ALOX5 oxidises 17(S)-HDHA to 7(S)-Hp-17(S)-HDHA
   17(S)-HDHA + O2 -> 7(S)-Hp-17(S)-HDHA  (cytosol)

156. ALOX5 dehydrogenates 7(S)-Hp-17(S)-HDHA to 7S(8)-epoxy-17S-HDHA
   7(S)-Hp-17(S)-HDHA + NADP+ -> 7S(8)-epoxy-17(S)-HDHA + NADPH  (cytosol)

157. LTA4H:Zn2+ hydrolyses 7S(8)-epoxy-17(S)-HDHA to RvD1 or RvD2, EC 3.3.2.10
   7S(8)-epoxy-17(S)-HDHA + H2O -> RvD1, RvD2  (cytosol)

158. LTC4S trimer transfers GSH to 7S(8)-epoxy-17(S)-HDHA to form RCTR1, EC 2.5.1.18
   7S(8)-epoxy-17(S)-HDHA + GSH -> RCTR1  (cytosol)

159. MVD decarboxylates MVA5PP to IPPP, EC 4.1.1.33
   ATP + MVA5PP -> ADP + Pi + IPPP  (cytosol)

160. Isopentenyl pyrophosphate rearranges to dimethylallyl pyrophosphate, EC 5.3.3.2
   IPPP -> DMAPP  (cytosol)

161. GGPS1 hexamer transfers IPPP to DMAPP, EC 2.5.1.1
   IPPP + DMAPP -> GPP + PPi  (cytosol)

162. GGPS1 hexamer transfers IPPP to GPP, EC 2.5.1.10
   GPP + IPPP -> FAPP + PPi  (cytosol)

163. Two FAPP molecules dimerize to form presqualene diphosphate, EC 2.5.1.21
   2 FAPP -> PSQPP + PPi  (cytosol)

164. Reduction of presqualene diphosphate to form squalene, EC 2.5.1.21
   H+ + NADPH + PSQPP -> SQNE + NADP+ + PPi  (cytosol)

165. Squalene is oxidized to its epoxide, EC 1.14.14.17
   H+ + O2 + SQNE + NADPH -> NADP+ + H2O + SQOX  (cytosol)

166. Phospholipid phosphatase 6 hydrolyses Presqualene diphosphate to presqualene monophosphate
   H2O + PSQPP -> H+ + PSMP + Pi  (cytosol)

167. FDPS dimer transfers IPPP to GPP, EC 2.5.1.10
   GPP + IPPP -> FAPP + PPi  (cytosol)

168. FDPS dimer transfers IPPP to DMAPP, EC 2.5.1.1
   IPPP + DMAPP -> GPP + PPi  (cytosol)

169. 5beta-cholestan-7alpha-ol-3-one is reduced to 5beta-cholestan-3alpha, 7alpha-diol, EC 1.1.1.2
   H+ + 5beta-cholestan-7alpha-ol-3-one + NADPH -> 5beta-cholestan-3alpha,7alpha-diol + NADP+  (cytosol)

170. PI5P is phosphorylated to PI(4,5)P2 by PIP4K2 dimers in the nucleus, EC 2.7.1.149
   ATP + PI5P -> ADP + PI(4,5)P2  (nucleoplasm)

171. DBI, ACBD7 bind MCFA-CoA and LCFA-CoA
   MCFA-CoA, LCFA-CoA + DBI, (ACBD7) -> DBI,ACBD7:MCFA-CoA,LCFA-CoA  (endoplasmic reticulum lumen)

172. Formation of fatty acid synthase (FAS) dimer, EC 2.3.1.85
   2 Homologues of FASN -> FASN dimer  (cytosol)

173. Beta-galactosidases hydrolyse mobilized GM1 to mobilized GM2, EC 3.2.1.23
   PSAP(195-273):GM1:PE + H2O -> PSAP(195-273):GM2:PE + Gal  (lysosomal lumen)

174. ALOX15 oxidises DPAn-6 to 17(S)-HDPAn-6 and 10(S),17(S)-diHDPAn-6, EC 1.13.11.33
   DPAn-6 + O2 -> 17(S)-HDPAn-6, 10(S),17(S)-diHDPAn-6  (cytosol)

175. 25(S) DHCA-CoA is dehydrogenated to 25(S) 3alpha,7alpha-dihydroxy-5beta-cholest-24-enoyl-CoA, EC 1.3.3.6
   O2 + 25(S) DHCA-CoA -> 25(S) 3alpha,7alpha-dihydroxy-5beta-cholest-24-enoyl-CoA + H2O2  (peroxisomal matrix)

176. 25(S) 3alpha,7alpha-dihydroxy-5beta-cholest-24-enoyl-CoA is hydrated to (24R, 25R) 3alpha,7alpha,24-trihydroxy-5beta-cholestanoyl-CoA, EC 4.2.1.107
   25(S) 3alpha,7alpha-dihydroxy-5beta-cholest-24-enoyl-CoA + H2O -> 3,7,24THCA-CoA  (peroxisomal matrix)

177. (24R, 25R) 3alpha,7alpha,24-trihydroxy-5beta-cholestanoyl-CoA is oxidized to 3alpha,7alpha-dihydroxy-5beta-cholest-24-one-CoA
   3,7,24THCA-CoA + NAD+ -> 3a,7a-dihydroxy-5b-cholest-24-one-CoA + H+ + NADH  (peroxisomal matrix)

178. MTMR12 binds MTMR2
   MTMR2 + Homologues of MTMR12 -> MTMR2:MTMR12  (cytosol)

179. Arachidonate  is converted to 12-oxoETE by ALOX12, EC 1.13.11.31
   AA -> 12-oxoETE  (cytosol)

180. ALDH3B1 oxidises HXAL to PALM, EC 1.2.1.5
   HXAL + NAD+ + H2O -> NADH + PALM + H+  (cytosol)

181. ALOX5 oxidises 17(R)-HDHA to 7(S)-Hp-17(R)-HDHA
   17(R)-HDHA + O2 -> 7(S)-Hp-17(R)-HDHA  (cytosol)

182. ALOX5 dehydrogenates 7(S)-Hp-17R-HDHA to 7S(8)-epoxy-17R-HDHA
   7(S)-Hp-17(R)-HDHA + NADP+ -> 7S(8)-epoxy-17(R)-HDHA + NADPH  (cytosol)

183. LTA4H:Zn2+ hydrolyses 7S(8)-epoxy-17(R)-HDHA to AT-RvD1 or AT-RvD2, EC 3.3.2.10
   7S(8)-epoxy-17(R)-HDHA + H2O -> AT-RvD1, AT-RvD2  (cytosol)

184. 5beta-cholestan-7alpha,24(S)-diol-3-one is reduced to 5beta-cholestan-3alpha,7alpha,24(S)-triol, EC 1.1.1.2
   H+ + NADPH + 5beta-cholestan-7alpha,24(S)-diol-3-one -> 5beta-cholestan-3alpha,7alpha,24(S)-triol + NADP+  (cytosol)

185. PLEKHA3,8 bind PI4P, ARF1
   PI4P + Homologues of ARF1 + PLEKHA3 -> ARF1:PLEKHA3,8:PI4P  (Golgi membrane)

186. ALOX5 oxidises DPAn-3 to 7-HDPAn-3
   DPAn-3 + O2 -> 7-HDPAn-3  (cytosol)

187. Elongation of eicosapentaenoyl-CoA to docosapentaenoyl-CoA, EC 2.3.1.199
   2 NADPH + EPA-CoA + Malonyl-CoA -> 2 NADP+ + CoA-SH + DPA-CoA + CO2 + H2O  (endoplasmic reticulum lumen)

188. Elongation of docosapentaenoyl-CoA to tetracosapentaenoyl-CoA, EC 2.3.1.199
   DPA-CoA + 2 NADPH + Malonyl-CoA -> 2 NADP+ + CoA-SH + TPA-CoA + CO2 + H2O  (endoplasmic reticulum lumen)

189. ALOX15 oxidises 18(S)-HEPE to 18(S)-RvE3, EC 1.13.11.33
   18(S)-HEPE + O2 -> 18(S)-RvE3  (cytosol)

190. MECR dimer reduces tdec2-CoA to DEC-CoA, EC 1.3.1.38
   NADPH + tdec2-CoA + H+ -> NADP+ + DEC-CoA  (mitochondrial matrix)

191. PI is exchanged with PC by PITPNB
   PI:PITPNB + PC -> PI + PC:PITPNB  (Golgi membrane)

192. Cytosolic ACOTs hydrolyse MCFA-CoA, LCFA-CoA, EC 3.1.2.20
   H2O + MCFA-CoA, LCFA-CoA -> CoA-SH + MCFA, LCFA + H+  (cytosol)

193. Cholesterol is hydroxylated to 25-hydroxycholesterol
   CHOL + H+ + O2 + NADPH -> 25OH-CHOL + NADP+ + H2O  (cytosol)

194. ALOX5 oxidises 15R-HETE to 15epi-LXA4/B4
   O2 + 15R-HETE -> 15epi-LXA4/B4  (cytosol)

195. ALOX12 oxidises LTA4 to LXA4
   O2 + 2 H2O + 2 LTA4 -> 2 LXA4  (cytosol)

196. ETA is phosphorylated to PETA by CHK/ETNK, EC 2.7.1.82
   ATP + ETA -> PETA + ADP  (cytosol)

197. PC is exchanged with PI by PITPNB
   PI + PC:PITPNB -> PC + PI:PITPNB  (endoplasmic reticulum membrane)

198. ALOX5 oxidises 17(R)-HDHA to 4(S)-Hp-17(R)-HDHA
   17(R)-HDHA + O2 -> 4(S)-Hp-17(R)-HDHA  (cytosol)

199. ALOX5 dehydrogenates 4(S)-Hp-17(R)-HDHA to 4S(5)-epoxy-17(R)-HDHA
   4(S)-Hp-17(R)-HDHA + NADP+ -> NADPH + 4S(5)-epoxy-17(R)-HDHA  (cytosol)

200. LTA4H:Zn2+ hydrolyses 4S(5)-epoxy-17(R)-HDHA to AT-RvD3 or AT-RvD4, EC 3.3.2.10
   4S(5)-epoxy-17(R)-HDHA + H2O -> AT-RvD3, AT-RvD4  (cytosol)

201. ALDH3A2-1 oxidises HD2NAL to PALM, EC 1.2.1.3
   HD2NAL + NAD+ + H2O -> PALM + NADH + H+  (cytosol)

202. phytanoyl-CoA + 2-oxoglutarate + O2 => 2-hydroxyphytanoyl-CoA + succinate + CO2, EC 1.14.11.18
   Phytanoyl-CoA + O2 + 2OG -> SUCCA + 3S2HPhy-CoA + CO2  (peroxisomal matrix)

203. 2-hydroxyphytanoyl-CoA => pristanal + formyl-CoA
   3S2HPhy-CoA -> Pristanal + FOR-CoA  (peroxisomal matrix)

204. ALDH3A2-2 oxidizes pristanal to pristanate, EC 1.2.1.3
   H2O + Pristanal + NAD+ -> pristanate + 2 H+ + NADH  (peroxisomal matrix)

205. propionyl-CoA + CO2 + ATP <=> D-methylmalonyl-CoA + ADP + orthophosphate, EC 6.4.1.3
   ATP + PROP-CoA + HCO3- -> Pi + MEMA-CoA + ADP + H+  (mitochondrial matrix)

206. D-methylmalonyl-CoA <=> L-methylmalonyl-CoA, EC 5.1.99.1
   MEMA-CoA -> L-MM-CoA  (mitochondrial matrix)

207. MOGAT1,2,3 transfer acyl group from acyl-CoA to 2-acylglycerol to form DAG, EC 2.3.1.22
   acyl-CoA + 2AG -> CoA-SH + DAG  (cytosol)

208. Elongation of arachidonyl-CoA to docosatetraenoyl-CoA, EC 2.3.1.199
   AA-CoA + 2 NADPH + Malonyl-CoA -> CoA-SH + DTA-CoA + CO2 + H2O  (endoplasmic reticulum lumen)

209. Elongation of docosatetraenoyl-CoA to tetracosatetraenoyl-CoA, EC 2.3.1.199
   DTA-CoA + 2 NADPH + Malonyl-CoA -> CoA-SH + CO2 + TTA-CoA + H2O  (endoplasmic reticulum lumen)

210. CL and 1-acyl LPE are converted to MLCL and PE by TAZ (IM) (Reversible), EC 2.3.1.51
   1-acyl LPE + cardiolipin -> MLCL + PE  (mitochondrial inner membrane)

211. MLCL and PE are converted to CL and 1-acyl LPE by TAZ (IM) (Reversible)
   MLCL + PE -> 1-acyl LPE + cardiolipin  (mitochondrial inner membrane)

212. CL and 1-acyl LPC are converted to MLCL and PC by TAZ (IM) (Reversible), EC 2.3.1.23
   cardiolipin + 1-acyl LPC -> MLCL + PC  (mitochondrial inner membrane)

213. MLCL and PC are converted to CL and 1-acyl LPC by TAZ (IM) (Reversible)
   MLCL + PC -> cardiolipin + 1-acyl LPC  (mitochondrial inner membrane)